One subsystem of iRS1563 (opencobra/m_model_collection), a genome-scale metabolic model of Zea mays: 14 reactions and 38 genes.
The model file names no subsystems; reactions are grouped by the subsystem or pathway that their identifiers have in BiGG, VMH, KEGG or MetaCyc, so a group may be only a fragment of its pathway.

- 2,5-Dioxopentanoate + H2O + NADP+ <=> NADPH + 2-Oxoglutarate + 2 H+ in the cytoplasm. 2,5-dioxopentanoate:NADP+ 5-oxidoreductase, encoded by LOC100283590.
- D-Glucose 1-phosphate + UTP + H+ => Diphosphate + UDP-glucose in the cytoplasm. UTP:alpha-D-glucose-1-phosphate uridylyltransferase, no gene assigned.
- NAD+ + H2O + UDP-glucose => NADH + 4 H+ + UDP-glucuronate in the cytoplasm. UDP-glucose:NAD+ 6-oxidoreductase, encoded by ACR35772.
- D-Xylose <=> D-Xylulose in the cytoplasm. D-xylose aldose-ketose-isomerase, encoded by LOC103643134.
- D-Xylulose + ATP <=> D-Xylulose 5-phosphate + ADP + 2 H+ in the cytoplasm. ATP:D-xylulose 5-phosphotransferase, encoded by LOC100274471 or LOC103651012.
- NAD+ + D-Arabitol <=> NADH + H+ + D-Xylulose in the cytoplasm. D-arabinitol:NAD 4-oxidoreductase, no gene assigned.
- NAD+ + 2-Dehydro-3-deoxy-D-gluconate <=> NADH + (4S)-4,6-Dihydroxy-2,5-dioxohexanoate + H+ in the cytoplasm. 2-Dehydro-3-deoxy-D-gluconate:NAD+ 5-oxidoreductase, encoded by LOC541913.
- Pectin + H2O => Methanol + Pectate in the cytoplasm. Pectin pectylhydrolase, encoded by GRMZM2G076673.
- L-Ribulose 5-phosphate <=> L-Xylulose 5-phosphate in the cytoplasm. L-ribulose-5-phosphate 3-epimerase; L-xylulose 5-phosphate 3-epimerase, encoded by LOC541877.
- (4R,5S)-4,5,6-Trihydroxy-2,3-dioxohexanoate + H2O <=> L-Xylonate + CO2 in the cytoplasm. rxn03111, encoded by LOC100286018.
- (4R,5S)-4,5,6-Trihydroxy-2,3-dioxohexanoate + H2O <=> L-Lyxonate + CO2 in the cytoplasm. rxn03274, no gene assigned.
- NAD+ + D-Arabitol <=> NADH + D-Ribulose + H+ in the cytoplasm. D-arabinitol:NAD+ 2-oxidoreductase (D-ribulose-forming), encoded by LOC100383599 and LOC100381818 and LOC100383599 and LOC100383599 and AC191387.3_FG009.
- H2O + Digalacturonate => 2 D-Galacturonate in the cytoplasm. rxn05122, encoded by LOC100285440.
- L-Galactonate + NADP+ => D-Galacturonate + NADPH + H+ in the cytoplasm. rxn07491, encoded by (LOC100501810 or AC209987.4_FG002 or LOC103635008 or LOC100194166 or LOC100194166 or LOC103636404 or LOC103635008 or LOC100384722 or LOC100194166 or LOC100194166 or LOC100194166 or LOC100194166 or LOC100194166 or LOC100194166 or LOC100194166 or LOC100194166 or LOC100194166 or LOC100194166 or LOC100194166 or LOC100194166 or LOC100194166 or LOC100194166 or LOC100194166 or LOC100193331 or LOC100194166 or LOC100281654 or LOC100194166 or LOC100194166 or LOC100194166 or GRMZM2G058925 or LOC100280087 or LOC103635008 or LOC103638801 or LOC103638801 or LOC103632819 or GRMZM2G013357 or GRMZM2G013357 or GRMZM2G013357 or GRMZM2G013357 or GRMZM2G013357 or GRMZM2G013357 or GRMZM2G013357 or GRMZM2G013357 or GRMZM2G013357 or LOC100193602 or LOC100193602 or LOC100272666 or LOC100126887 or LOC100501739 or LOC103635008 or LOC103635008 or LOC100194166 or LOC100194166 or LOC100194166 or LOC100194166 or GRMZM2G013357 or LOC100193331 or LOC103635008 or LOC100273063 or GRMZM2G013357 or LOC100194166 or LOC100273463) or AC205536.3_FG003 or LOC100191305 or LOC103646156 or AC210173.4_FG005 or LOC100384722 or N/A or LOC100193331 or GRMZM2G012966.

Subsystem: Pentose and glucuronate interconversions